ecModel_batch (SysBioChalmers/EnzymeConstrained_humanModels): Leukotriene metabolism (part 2 of 6)
Organism: Homo sapiens
1000 reactions and 115 genes.

185. (No1) (HMR_1274No1)
   3(S),5(S),12(R)-trihydroxy-eicosa-8-trans-6,14-cis-trienoyl-CoA [mitochondria] + NAD+ [mitochondria] + 1.5288e-07 prot_P40939 [extracellular] + 1.5288e-07 prot_Q16836 [extracellular] + 1.5288e-07 prot_Q99714 [extracellular] => 3-oxo-5(S),12(R)-dihydroxy-eicosa-8-trans-6,14-cis-trienoyl-CoA [mitochondria] + H+ [mitochondria] + NADH [mitochondria]
   Genes: HSD17B10 and HADHA and HADH

186. (No1) (HMR_1276No1)
   3-oxo-5(S),12(R)-dihydroxy-eicosa-8-trans-6,14-cis-trienoyl-CoA [mitochondria] + CoA [mitochondria] + 1.8769e-05 prot_P40939 [extracellular] + 1.8769e-05 prot_P42765 [extracellular] + 1.8769e-05 prot_P55084 [extracellular] => 3(S),10(R)-OH-octadeca-6-trans-4,12-cis-trienoyl-CoA [mitochondria] + acetyl-CoA [mitochondria]
   Genes: HADHA and HADHB and ACAA2

187. (arm) (arm_HMR_1278)
   3(S),10(R)-OH-octadeca-6-trans-4,12-cis-trienoyl-CoA + H2O => pmet_HMR_1278  (mitochondria)
   Genes: ACOT7 or ACOT2 or ACOT1

188. (No1) (HMR_1278No1)
   8.4175e-07 prot_O00154 [extracellular] + pmet_HMR_1278 [mitochondria] => 3(S),10(R)-OH-octadeca-6-trans-4,12-cis-trienoate [mitochondria] + CoA [mitochondria] + H+ [mitochondria]
   Genes: ACOT7

189. (No2) (HMR_1278No2)
   8.4175e-07 prot_P49753 [extracellular] + pmet_HMR_1278 [mitochondria] => 3(S),10(R)-OH-octadeca-6-trans-4,12-cis-trienoate [mitochondria] + CoA [mitochondria] + H+ [mitochondria]
   Genes: ACOT2

190. (No3) (HMR_1278No3)
   8.4175e-07 prot_Q86TX2 [extracellular] + pmet_HMR_1278 [mitochondria] => 3(S),10(R)-OH-octadeca-6-trans-4,12-cis-trienoate [mitochondria] + CoA [mitochondria] + H+ [mitochondria]
   Genes: ACOT1

191. (No2) (HMR_1270No2)
   12.8601 prot_Q15067 [extracellular] + pmet_HMR_1270 [mitochondria] => 5(S),12(R)-dihydroxy-eicosa-2,8-trans-6,14-cis-tetraenoyl-CoA [mitochondria] + H2O2 [mitochondria]
   Genes: ACOX1

192. (reversible) (No2) (HMR_1264_REVNo2)
   0.0095785 prot_O95573 [extracellular] + pmet_HMR_1264_REV [mitochondria] => 10,11-dihydro-LTB4-CoA [mitochondria] + AMP [mitochondria] + PPi [mitochondria]
   Genes: ACSL3

193. (reversible) (No3) (HMR_1264_REVNo3)
   0.0095785 prot_P33121 [extracellular] + pmet_HMR_1264_REV [mitochondria] => 10,11-dihydro-LTB4-CoA [mitochondria] + AMP [mitochondria] + PPi [mitochondria]
   Genes: ACSL1

194. (reversible) (No4) (HMR_1264_REVNo4)
   0.0095785 prot_Q9ULC5 [extracellular] + pmet_HMR_1264_REV [mitochondria] => 10,11-dihydro-LTB4-CoA [mitochondria] + AMP [mitochondria] + PPi [mitochondria]
   Genes: ACSL5

195. (No2) (HMR_1232No2)
   1.5518e-06 prot_P16152 [extracellular] + pmet_HMR_1232 [mitochondria] => 10,11-dihydro-LTB4 [mitochondria] + NADP+ [mitochondria]
   Genes: CBR1

196. (No3) (HMR_1232No3)
   1.5518e-06 prot_O75828 [extracellular] + pmet_HMR_1232 [mitochondria] => 10,11-dihydro-LTB4 [mitochondria] + NADP+ [mitochondria]
   Genes: CBR3

197. (reversible) (arm) (arm_HMR_1281_REV)
   10,11-dihydro-12-oxo-LTB4 + H+ + NADPH => pmet_HMR_1281_REV  (mitochondria)
   Genes: DHRS4 or CBR1 or CBR3

198. (reversible) (No1) (HMR_1281_REVNo1)
   1.5518e-06 prot_Q9BTZ2 [extracellular] + pmet_HMR_1281_REV [mitochondria] => 10,11-dihydro-12-epi-LTB4 [mitochondria] + NADP+ [mitochondria]
   Genes: DHRS4

199. (arm) (arm_HMR_1281)
   10,11-dihydro-12-epi-LTB4 + NADP+ => pmet_HMR_1281  (mitochondria)
   Genes: DHRS4 or CBR1 or CBR3

200. (No1) (HMR_1281No1)
   1.1431e-06 prot_Q9BTZ2 [extracellular] + pmet_HMR_1281 [mitochondria] => 10,11-dihydro-12-oxo-LTB4 [mitochondria] + H+ [mitochondria] + NADPH [mitochondria]
   Genes: DHRS4

201. (No2) (HMR_1281No2)
   1.1431e-06 prot_P16152 [extracellular] + pmet_HMR_1281 [mitochondria] => 10,11-dihydro-12-oxo-LTB4 [mitochondria] + H+ [mitochondria] + NADPH [mitochondria]
   Genes: CBR1

202. (No3) (HMR_1281No3)
   1.1431e-06 prot_O75828 [extracellular] + pmet_HMR_1281 [mitochondria] => 10,11-dihydro-12-oxo-LTB4 [mitochondria] + H+ [mitochondria] + NADPH [mitochondria]
   Genes: CBR3

203. (reversible) (No2) (HMR_1281_REVNo2)
   1.5518e-06 prot_P16152 [extracellular] + pmet_HMR_1281_REV [mitochondria] => 10,11-dihydro-12-epi-LTB4 [mitochondria] + NADP+ [mitochondria]
   Genes: CBR1

204. (reversible) (No3) (HMR_1281_REVNo3)
   1.5518e-06 prot_O75828 [extracellular] + pmet_HMR_1281_REV [mitochondria] => 10,11-dihydro-12-epi-LTB4 [mitochondria] + NADP+ [mitochondria]
   Genes: CBR3

205. (No2) (HMR_1229No2)
   4.7893e-05 prot_Q53GQ0 [extracellular] + pmet_HMR_1229 [mitochondria] => 10,11-dihydro-12-oxo-LTB4 [mitochondria] + NAD+ [mitochondria]
   Genes: HSD17B12

206. (reversible) (No2) (HMR_1120_REVNo2)
   2.8935e-08 prot_P09211 [extracellular] + pmet_HMR_1120_REV [mitochondria] => 12-keto-LTB4 [mitochondria] + GSH [mitochondria]
   Genes: GSTP1

207. (reversible) (No3) (HMR_1120_REVNo3)
   2.8935e-08 prot_Q99735 [extracellular] + pmet_HMR_1120_REV [mitochondria] => 12-keto-LTB4 [mitochondria] + GSH [mitochondria]
   Genes: MGST2

208. (reversible) (No4) (HMR_1120_REVNo4)
   2.8935e-08 prot_O43708 [extracellular] + pmet_HMR_1120_REV [mitochondria] => 12-keto-LTB4 [mitochondria] + GSH [mitochondria]
   Genes: GSTZ1

209. (reversible) (No5) (HMR_1120_REVNo5)
   2.8935e-08 prot_P21266 [extracellular] + pmet_HMR_1120_REV [mitochondria] => 12-keto-LTB4 [mitochondria] + GSH [mitochondria]
   Genes: GSTM3

210. (reversible) (No6) (HMR_1120_REVNo6)
   2.8935e-08 prot_O14880 [extracellular] + pmet_HMR_1120_REV [mitochondria] => 12-keto-LTB4 [mitochondria] + GSH [mitochondria]
   Genes: MGST3

211. (reversible) (No7) (HMR_1120_REVNo7)
   3.7037e-06 prot_O14684 [extracellular] + pmet_HMR_1120_REV [mitochondria] => 12-keto-LTB4 [mitochondria] + GSH [mitochondria]
   Genes: PTGES

212. (reversible) (No8) (HMR_1120_REVNo8)
   2.8935e-08 prot_P78417 [extracellular] + pmet_HMR_1120_REV [mitochondria] => 12-keto-LTB4 [mitochondria] + GSH [mitochondria]
   Genes: GSTO1

213. (reversible) (No9) (HMR_1120_REVNo9)
   2.8935e-08 prot_Q03013 [extracellular] + pmet_HMR_1120_REV [mitochondria] => 12-keto-LTB4 [mitochondria] + GSH [mitochondria]
   Genes: GSTM4

214. (reversible) (No10) (HMR_1120_REVNo10)
   2.8935e-08 prot_O15217 [extracellular] + pmet_HMR_1120_REV [mitochondria] => 12-keto-LTB4 [mitochondria] + GSH [mitochondria]
   Genes: GSTA4

215. (reversible) (No11) (HMR_1120_REVNo11)
   2.8935e-08 prot_Q9Y2Q3 [extracellular] + pmet_HMR_1120_REV [mitochondria] => 12-keto-LTB4 [mitochondria] + GSH [mitochondria]
   Genes: GSTK1

216. (reversible) (arm) (arm_HMR_1124_REV)
   12-oxo-c-LTB3 + H+ + NADPH => pmet_HMR_1124_REV  (mitochondria)
   Genes: DHRS4 or CBR1 or CBR3

217. (reversible) (No1) (HMR_1124_REVNo1)
   1.5518e-06 prot_Q9BTZ2 [extracellular] + pmet_HMR_1124_REV [mitochondria] => 10,11-dihydro-12R-hydroxy-LTC4 [mitochondria] + NADP+ [mitochondria]
   Genes: DHRS4

218. (arm) (arm_HMR_1124)
   10,11-dihydro-12R-hydroxy-LTC4 + NADP+ => pmet_HMR_1124  (mitochondria)
   Genes: DHRS4 or CBR1 or CBR3

219. (No1) (HMR_1124No1)
   1.1431e-06 prot_Q9BTZ2 [extracellular] + pmet_HMR_1124 [mitochondria] => 12-oxo-c-LTB3 [mitochondria] + H+ [mitochondria] + NADPH [mitochondria]
   Genes: DHRS4

220. (No2) (HMR_1124No2)
   1.1431e-06 prot_P16152 [extracellular] + pmet_HMR_1124 [mitochondria] => 12-oxo-c-LTB3 [mitochondria] + H+ [mitochondria] + NADPH [mitochondria]
   Genes: CBR1

221. (No3) (HMR_1124No3)
   1.1431e-06 prot_O75828 [extracellular] + pmet_HMR_1124 [mitochondria] => 12-oxo-c-LTB3 [mitochondria] + H+ [mitochondria] + NADPH [mitochondria]
   Genes: CBR3

222. (reversible) (No2) (HMR_1124_REVNo2)
   1.5518e-06 prot_P16152 [extracellular] + pmet_HMR_1124_REV [mitochondria] => 10,11-dihydro-12R-hydroxy-LTC4 [mitochondria] + NADP+ [mitochondria]
   Genes: CBR1

223. (reversible) (No3) (HMR_1124_REVNo3)
   1.5518e-06 prot_O75828 [extracellular] + pmet_HMR_1124_REV [mitochondria] => 10,11-dihydro-12R-hydroxy-LTC4 [mitochondria] + NADP+ [mitochondria]
   Genes: CBR3

224. (No2) (HMR_1120No2)
   2.0276e-07 prot_P09211 [extracellular] + pmet_HMR_1120 [mitochondria] => 12-oxo-c-LTB3 [mitochondria]
   Genes: GSTP1

225. (No3) (HMR_1120No3)
   2.0276e-07 prot_Q99735 [extracellular] + pmet_HMR_1120 [mitochondria] => 12-oxo-c-LTB3 [mitochondria]
   Genes: MGST2

226. (No4) (HMR_1120No4)
   2.0276e-07 prot_O43708 [extracellular] + pmet_HMR_1120 [mitochondria] => 12-oxo-c-LTB3 [mitochondria]
   Genes: GSTZ1

227. (No5) (HMR_1120No5)
   2.0276e-07 prot_P21266 [extracellular] + pmet_HMR_1120 [mitochondria] => 12-oxo-c-LTB3 [mitochondria]
   Genes: GSTM3

228. (No6) (HMR_1120No6)
   2.0276e-07 prot_O14880 [extracellular] + pmet_HMR_1120 [mitochondria] => 12-oxo-c-LTB3 [mitochondria]
   Genes: MGST3

229. (No7) (HMR_1120No7)
   3.7037e-06 prot_O14684 [extracellular] + pmet_HMR_1120 [mitochondria] => 12-oxo-c-LTB3 [mitochondria]
   Genes: PTGES

230. (No8) (HMR_1120No8)
   2.0276e-07 prot_P78417 [extracellular] + pmet_HMR_1120 [mitochondria] => 12-oxo-c-LTB3 [mitochondria]
   Genes: GSTO1

231. (No9) (HMR_1120No9)
   2.0276e-07 prot_Q03013 [extracellular] + pmet_HMR_1120 [mitochondria] => 12-oxo-c-LTB3 [mitochondria]
   Genes: GSTM4

232. (No10) (HMR_1120No10)
   2.0276e-07 prot_O15217 [extracellular] + pmet_HMR_1120 [mitochondria] => 12-oxo-c-LTB3 [mitochondria]
   Genes: GSTA4

233. (No11) (HMR_1120No11)
   2.0276e-07 prot_Q9Y2Q3 [extracellular] + pmet_HMR_1120 [mitochondria] => 12-oxo-c-LTB3 [mitochondria]
   Genes: GSTK1

234. (No2) (HMR_1101No2)
   1.1292e-06 prot_P16152 [extracellular] + pmet_HMR_1101 [mitochondria] => 12-keto-LTB4 [mitochondria] + H+ [mitochondria] + NADH [mitochondria]
   Genes: CBR1

235. (No3) (HMR_1101No3)
   1.1292e-06 prot_O75828 [extracellular] + pmet_HMR_1101 [mitochondria] => 12-keto-LTB4 [mitochondria] + H+ [mitochondria] + NADH [mitochondria]
   Genes: CBR3

236. (arm) (arm_HMR_1102)
   leukotriene B4 + NADP+ => pmet_HMR_1102  (mitochondria)
   Genes: DHRS4 or CBR1 or CBR3

237. (No1) (HMR_1102No1)
   1.1431e-06 prot_Q9BTZ2 [extracellular] + pmet_HMR_1102 [mitochondria] => 12-keto-LTB4 [mitochondria] + H+ [mitochondria] + NADPH [mitochondria]
   Genes: DHRS4

238. (No2) (HMR_1102No2)
   1.1431e-06 prot_P16152 [extracellular] + pmet_HMR_1102 [mitochondria] => 12-keto-LTB4 [mitochondria] + H+ [mitochondria] + NADPH [mitochondria]
   Genes: CBR1

239. (No3) (HMR_1102No3)
   1.1431e-06 prot_O75828 [extracellular] + pmet_HMR_1102 [mitochondria] => 12-keto-LTB4 [mitochondria] + H+ [mitochondria] + NADPH [mitochondria]
   Genes: CBR3

240. (arm) (arm_HMR_1103)
   leukotriene B4 + NAD+ => pmet_HMR_1103  (endoplasmic reticulum)
   Genes: DHRS4 or CBR1 or CBR3

241. (No1) (HMR_1103No1)
   1.1292e-06 prot_Q9BTZ2 [extracellular] + pmet_HMR_1103 [endoplasmic reticulum] => 12-keto-LTB4 [endoplasmic reticulum] + H+ [endoplasmic reticulum] + NADH [endoplasmic reticulum]
   Genes: DHRS4

242. (No1) (HMR_1108No1)
   12-keto-LTB4 [endoplasmic reticulum] + H+ [endoplasmic reticulum] + NADPH [endoplasmic reticulum] + O2 [endoplasmic reticulum] + 0.0006065 prot_Q9HBI6 [extracellular] => 12-oxo-20-hydroxy-LTB4 [endoplasmic reticulum] + H2O [endoplasmic reticulum] + NADP+ [endoplasmic reticulum]
   Genes: CYP4F11

243. (No1) (HMR_1110No1)
   12-oxo-20-hydroxy-LTB4 [endoplasmic reticulum] + H+ [endoplasmic reticulum] + NADPH [endoplasmic reticulum] + O2 [endoplasmic reticulum] + 0.0006065 prot_Q9HBI6 [extracellular] => 12-oxo-20-dihydroxy-LTB4 [endoplasmic reticulum] + H2O [endoplasmic reticulum] + NADP+ [endoplasmic reticulum]
   Genes: CYP4F11

244. (No1) (HMR_1112No1)
   12-oxo-20-dihydroxy-LTB4 [endoplasmic reticulum] + H+ [endoplasmic reticulum] + NADPH [endoplasmic reticulum] + O2 [endoplasmic reticulum] + 0.0006065 prot_Q9HBI6 [extracellular] => 12-oxo-20-trihydroxy-LTB4 [endoplasmic reticulum] + H2O [endoplasmic reticulum] + NADP+ [endoplasmic reticulum]
   Genes: CYP4F11

245. (arm) (arm_HMR_1121)
   12-keto-LTB4 + GSH => pmet_HMR_1121  (endoplasmic reticulum)
   Genes: MGST1 or GSTP1 or MGST2 or GSTZ1 or GSTM3 or MGST3 or PTGES or GSTO1 or GSTM4 or GSTA4 or GSTK1

246. (No1) (HMR_1121No1)
   2.0276e-07 prot_P10620 [extracellular] + pmet_HMR_1121 [endoplasmic reticulum] => 12-oxo-c-LTB3 [endoplasmic reticulum]
   Genes: MGST1

247. (reversible) (arm) (arm_HMR_1121_REV)
   12-oxo-c-LTB3 => pmet_HMR_1121_REV  (endoplasmic reticulum)
   Genes: MGST1 or GSTP1 or MGST2 or GSTZ1 or GSTM3 or MGST3 or PTGES or GSTO1 or GSTM4 or GSTA4 or GSTK1

248. (reversible) (No1) (HMR_1121_REVNo1)
   2.8935e-08 prot_P10620 [extracellular] + pmet_HMR_1121_REV [endoplasmic reticulum] => 12-keto-LTB4 [endoplasmic reticulum] + GSH [endoplasmic reticulum]
   Genes: MGST1

249. (reversible) (No2) (HMR_1121_REVNo2)
   2.8935e-08 prot_P09211 [extracellular] + pmet_HMR_1121_REV [endoplasmic reticulum] => 12-keto-LTB4 [endoplasmic reticulum] + GSH [endoplasmic reticulum]
   Genes: GSTP1

250. (reversible) (No3) (HMR_1121_REVNo3)
   2.8935e-08 prot_Q99735 [extracellular] + pmet_HMR_1121_REV [endoplasmic reticulum] => 12-keto-LTB4 [endoplasmic reticulum] + GSH [endoplasmic reticulum]
   Genes: MGST2

251. (reversible) (No4) (HMR_1121_REVNo4)
   2.8935e-08 prot_O43708 [extracellular] + pmet_HMR_1121_REV [endoplasmic reticulum] => 12-keto-LTB4 [endoplasmic reticulum] + GSH [endoplasmic reticulum]
   Genes: GSTZ1

252. (reversible) (No5) (HMR_1121_REVNo5)
   2.8935e-08 prot_P21266 [extracellular] + pmet_HMR_1121_REV [endoplasmic reticulum] => 12-keto-LTB4 [endoplasmic reticulum] + GSH [endoplasmic reticulum]
   Genes: GSTM3

253. (reversible) (No6) (HMR_1121_REVNo6)
   2.8935e-08 prot_O14880 [extracellular] + pmet_HMR_1121_REV [endoplasmic reticulum] => 12-keto-LTB4 [endoplasmic reticulum] + GSH [endoplasmic reticulum]
   Genes: MGST3

254. (reversible) (No7) (HMR_1121_REVNo7)
   3.7037e-06 prot_O14684 [extracellular] + pmet_HMR_1121_REV [endoplasmic reticulum] => 12-keto-LTB4 [endoplasmic reticulum] + GSH [endoplasmic reticulum]
   Genes: PTGES

255. (reversible) (No8) (HMR_1121_REVNo8)
   2.8935e-08 prot_P78417 [extracellular] + pmet_HMR_1121_REV [endoplasmic reticulum] => 12-keto-LTB4 [endoplasmic reticulum] + GSH [endoplasmic reticulum]
   Genes: GSTO1

256. (reversible) (No9) (HMR_1121_REVNo9)
   2.8935e-08 prot_Q03013 [extracellular] + pmet_HMR_1121_REV [endoplasmic reticulum] => 12-keto-LTB4 [endoplasmic reticulum] + GSH [endoplasmic reticulum]
   Genes: GSTM4

257. (reversible) (No10) (HMR_1121_REVNo10)
   2.8935e-08 prot_O15217 [extracellular] + pmet_HMR_1121_REV [endoplasmic reticulum] => 12-keto-LTB4 [endoplasmic reticulum] + GSH [endoplasmic reticulum]
   Genes: GSTA4

258. (reversible) (No11) (HMR_1121_REVNo11)
   2.8935e-08 prot_Q9Y2Q3 [extracellular] + pmet_HMR_1121_REV [endoplasmic reticulum] => 12-keto-LTB4 [endoplasmic reticulum] + GSH [endoplasmic reticulum]
   Genes: GSTK1

259. (No2) (HMR_1121No2)
   2.0276e-07 prot_P09211 [extracellular] + pmet_HMR_1121 [endoplasmic reticulum] => 12-oxo-c-LTB3 [endoplasmic reticulum]
   Genes: GSTP1

260. (No3) (HMR_1121No3)
   2.0276e-07 prot_Q99735 [extracellular] + pmet_HMR_1121 [endoplasmic reticulum] => 12-oxo-c-LTB3 [endoplasmic reticulum]
   Genes: MGST2

261. (No4) (HMR_1121No4)
   2.0276e-07 prot_O43708 [extracellular] + pmet_HMR_1121 [endoplasmic reticulum] => 12-oxo-c-LTB3 [endoplasmic reticulum]
   Genes: GSTZ1

262. (No5) (HMR_1121No5)
   2.0276e-07 prot_P21266 [extracellular] + pmet_HMR_1121 [endoplasmic reticulum] => 12-oxo-c-LTB3 [endoplasmic reticulum]
   Genes: GSTM3

263. (No6) (HMR_1121No6)
   2.0276e-07 prot_O14880 [extracellular] + pmet_HMR_1121 [endoplasmic reticulum] => 12-oxo-c-LTB3 [endoplasmic reticulum]
   Genes: MGST3

264. (No7) (HMR_1121No7)
   3.7037e-06 prot_O14684 [extracellular] + pmet_HMR_1121 [endoplasmic reticulum] => 12-oxo-c-LTB3 [endoplasmic reticulum]
   Genes: PTGES

265. (No8) (HMR_1121No8)
   2.0276e-07 prot_P78417 [extracellular] + pmet_HMR_1121 [endoplasmic reticulum] => 12-oxo-c-LTB3 [endoplasmic reticulum]
   Genes: GSTO1

266. (No9) (HMR_1121No9)
   2.0276e-07 prot_Q03013 [extracellular] + pmet_HMR_1121 [endoplasmic reticulum] => 12-oxo-c-LTB3 [endoplasmic reticulum]
   Genes: GSTM4

267. (No10) (HMR_1121No10)
   2.0276e-07 prot_O15217 [extracellular] + pmet_HMR_1121 [endoplasmic reticulum] => 12-oxo-c-LTB3 [endoplasmic reticulum]
   Genes: GSTA4

268. (No11) (HMR_1121No11)
   2.0276e-07 prot_Q9Y2Q3 [extracellular] + pmet_HMR_1121 [endoplasmic reticulum] => 12-oxo-c-LTB3 [endoplasmic reticulum]
   Genes: GSTK1

269. (No2) (HMR_1103No2)
   1.1292e-06 prot_P16152 [extracellular] + pmet_HMR_1103 [endoplasmic reticulum] => 12-keto-LTB4 [endoplasmic reticulum] + H+ [endoplasmic reticulum] + NADH [endoplasmic reticulum]
   Genes: CBR1

270. (No3) (HMR_1103No3)
   1.1292e-06 prot_O75828 [extracellular] + pmet_HMR_1103 [endoplasmic reticulum] => 12-keto-LTB4 [endoplasmic reticulum] + H+ [endoplasmic reticulum] + NADH [endoplasmic reticulum]
   Genes: CBR3

271. (arm) (arm_HMR_1105)
   leukotriene B4 + NADP+ => pmet_HMR_1105  (peroxisome)
   Genes: DHRS4 or CBR1 or CBR3

272. (No1) (HMR_1105No1)
   1.1431e-06 prot_Q9BTZ2 [extracellular] + pmet_HMR_1105 [peroxisome] => 12-keto-LTB4 [peroxisome] + H+ [peroxisome] + NADPH [peroxisome]
   Genes: DHRS4

273. (arm) (arm_HMR_1122)
   12-keto-LTB4 + GSH => pmet_HMR_1122  (peroxisome)
   Genes: MGST1 or GSTP1 or MGST2 or GSTZ1 or GSTM3 or MGST3 or PTGES or GSTO1 or GSTM4 or GSTA4 or GSTK1

274. (No1) (HMR_1122No1)
   2.0276e-07 prot_P10620 [extracellular] + pmet_HMR_1122 [peroxisome] => 12-oxo-c-LTB3 [peroxisome]
   Genes: MGST1

275. (reversible) (arm) (arm_HMR_1122_REV)
   12-oxo-c-LTB3 => pmet_HMR_1122_REV  (peroxisome)
   Genes: MGST1 or GSTP1 or MGST2 or GSTZ1 or GSTM3 or MGST3 or PTGES or GSTO1 or GSTM4 or GSTA4 or GSTK1

276. (reversible) (No1) (HMR_1122_REVNo1)
   2.8935e-08 prot_P10620 [extracellular] + pmet_HMR_1122_REV [peroxisome] => 12-keto-LTB4 [peroxisome] + GSH [peroxisome]
   Genes: MGST1

277. (arm) (arm_HMR_1230)
   12-keto-LTB4 + H+ + NADH => pmet_HMR_1230  (peroxisome)
   Genes: PTGR1 or HSD17B12

278. (No1) (HMR_1230No1)
   3.7037e-06 prot_Q14914 [extracellular] + pmet_HMR_1230 [peroxisome] => 10,11-dihydro-12-oxo-LTB4 [peroxisome] + NAD+ [peroxisome]
   Genes: PTGR1

279. (arm) (arm_HMR_1233)
   10,11-dihydro-12-oxo-LTB4 + H+ + NADPH => pmet_HMR_1233  (peroxisome)
   Genes: DHRS4 or CBR1 or CBR3

280. (No1) (HMR_1233No1)
   1.5518e-06 prot_Q9BTZ2 [extracellular] + pmet_HMR_1233 [peroxisome] => 10,11-dihydro-LTB4 [peroxisome] + NADP+ [peroxisome]
   Genes: DHRS4

281. (reversible) (arm) (arm_HMR_1266_REV)
   10,11-dihydro-LTB4 + ATP + CoA => pmet_HMR_1266_REV  (peroxisome)
   Genes: ACSL4 or ACSL3 or ACSL1 or ACSL5

282. (reversible) (No1) (HMR_1266_REVNo1)
   0.0095785 prot_O60488 [extracellular] + pmet_HMR_1266_REV [peroxisome] => 10,11-dihydro-LTB4-CoA [peroxisome] + AMP [peroxisome] + PPi [peroxisome]
   Genes: ACSL4

283. (arm) (arm_HMR_1266)
   10,11-dihydro-LTB4-CoA + AMP + PPi => pmet_HMR_1266  (peroxisome)
   Genes: ACSL4 or ACSL3 or ACSL1 or ACSL5

284. (No1) (HMR_1266No1)
   0.00023148 prot_O60488 [extracellular] + pmet_HMR_1266 [peroxisome] => 10,11-dihydro-LTB4 [peroxisome] + ATP [peroxisome] + CoA [peroxisome]
   Genes: ACSL4

285. (No2) (HMR_1266No2)
   0.00023148 prot_O95573 [extracellular] + pmet_HMR_1266 [peroxisome] => 10,11-dihydro-LTB4 [peroxisome] + ATP [peroxisome] + CoA [peroxisome]
   Genes: ACSL3

286. (No3) (HMR_1266No3)
   0.00023148 prot_P33121 [extracellular] + pmet_HMR_1266 [peroxisome] => 10,11-dihydro-LTB4 [peroxisome] + ATP [peroxisome] + CoA [peroxisome]
   Genes: ACSL1

287. (No4) (HMR_1266No4)
   0.00023148 prot_Q9ULC5 [extracellular] + pmet_HMR_1266 [peroxisome] => 10,11-dihydro-LTB4 [peroxisome] + ATP [peroxisome] + CoA [peroxisome]
   Genes: ACSL5

288. (arm) (arm_HMR_1271)
   10,11-dihydro-LTB4-CoA + O2 => pmet_HMR_1271  (peroxisome)
   Genes: ACOX3 or ACOX1

289. (No1) (HMR_1271No1)
   12.8601 prot_O15254 [extracellular] + pmet_HMR_1271 [peroxisome] => 5(S),12(R)-dihydroxy-eicosa-2,8-trans-6,14-cis-tetraenoyl-CoA [peroxisome] + H2O2 [peroxisome]
   Genes: ACOX3

290. (No1) (HMR_1273No1)
   5(S),12(R)-dihydroxy-eicosa-2,8-trans-6,14-cis-tetraenoyl-CoA [peroxisome] + H2O [peroxisome] + 1.5288e-07 prot_P40939 [extracellular] + 1.5288e-07 prot_Q08426 [extracellular] + 1.5288e-07 prot_O75521 [extracellular] + 1.5288e-07 prot_P42126 [extracellular] => 3(S),5(S),12(R)-trihydroxy-eicosa-8-trans-6,14-cis-trienoyl-CoA [peroxisome]
   Genes: HADHA and EHHADH and ECI1 and ECI2

291. (No1) (HMR_1275No1)
   3(S),5(S),12(R)-trihydroxy-eicosa-8-trans-6,14-cis-trienoyl-CoA [peroxisome] + NAD+ [peroxisome] + 1.5288e-07 prot_Q08426 [extracellular] + 1.5288e-07 prot_P09110 [extracellular] + 1.5288e-07 prot_P51659 [extracellular] => 3-oxo-5(S),12(R)-dihydroxy-eicosa-8-trans-6,14-cis-trienoyl-CoA [peroxisome] + H+ [peroxisome] + NADH [peroxisome]
   Genes: ACAA1 and EHHADH and HSD17B4

292. (No1) (HMR_1277No1)
   3-oxo-5(S),12(R)-dihydroxy-eicosa-8-trans-6,14-cis-trienoyl-CoA [peroxisome] + CoA [peroxisome] + 1.8769e-05 prot_P09110 [extracellular] + 1.8769e-05 prot_Q9ULV0 [extracellular] => 3(S),10(R)-OH-octadeca-6-trans-4,12-cis-trienoyl-CoA [peroxisome] + acetyl-CoA [peroxisome]
   Genes: ACAA1 and MYO5B

293. (arm) (arm_HMR_1279)
   3(S),10(R)-OH-octadeca-6-trans-4,12-cis-trienoyl-CoA + H2O => pmet_HMR_1279  (peroxisome)
   Genes: ACOT7 or ACOT2 or ACOT1

294. (No1) (HMR_1279No1)
   8.4175e-07 prot_O00154 [extracellular] + pmet_HMR_1279 [peroxisome] => 3(S),10(R)-OH-octadeca-6-trans-4,12-cis-trienoate [peroxisome] + CoA [peroxisome] + H+ [peroxisome]
   Genes: ACOT7

295. (No2) (HMR_1279No2)
   8.4175e-07 prot_P49753 [extracellular] + pmet_HMR_1279 [peroxisome] => 3(S),10(R)-OH-octadeca-6-trans-4,12-cis-trienoate [peroxisome] + CoA [peroxisome] + H+ [peroxisome]
   Genes: ACOT2

296. (No3) (HMR_1279No3)
   8.4175e-07 prot_Q86TX2 [extracellular] + pmet_HMR_1279 [peroxisome] => 3(S),10(R)-OH-octadeca-6-trans-4,12-cis-trienoate [peroxisome] + CoA [peroxisome] + H+ [peroxisome]
   Genes: ACOT1

297. (No2) (HMR_1271No2)
   12.8601 prot_Q15067 [extracellular] + pmet_HMR_1271 [peroxisome] => 5(S),12(R)-dihydroxy-eicosa-2,8-trans-6,14-cis-tetraenoyl-CoA [peroxisome] + H2O2 [peroxisome]
   Genes: ACOX1

298. (reversible) (No2) (HMR_1266_REVNo2)
   0.0095785 prot_O95573 [extracellular] + pmet_HMR_1266_REV [peroxisome] => 10,11-dihydro-LTB4-CoA [peroxisome] + AMP [peroxisome] + PPi [peroxisome]
   Genes: ACSL3

299. (reversible) (No3) (HMR_1266_REVNo3)
   0.0095785 prot_P33121 [extracellular] + pmet_HMR_1266_REV [peroxisome] => 10,11-dihydro-LTB4-CoA [peroxisome] + AMP [peroxisome] + PPi [peroxisome]
   Genes: ACSL1

300. (reversible) (No4) (HMR_1266_REVNo4)
   0.0095785 prot_Q9ULC5 [extracellular] + pmet_HMR_1266_REV [peroxisome] => 10,11-dihydro-LTB4-CoA [peroxisome] + AMP [peroxisome] + PPi [peroxisome]
   Genes: ACSL5

301. (No2) (HMR_1233No2)
   1.5518e-06 prot_P16152 [extracellular] + pmet_HMR_1233 [peroxisome] => 10,11-dihydro-LTB4 [peroxisome] + NADP+ [peroxisome]
   Genes: CBR1

302. (No3) (HMR_1233No3)
   1.5518e-06 prot_O75828 [extracellular] + pmet_HMR_1233 [peroxisome] => 10,11-dihydro-LTB4 [peroxisome] + NADP+ [peroxisome]
   Genes: CBR3

303. (reversible) (arm) (arm_HMR_1282_REV)
   10,11-dihydro-12-oxo-LTB4 + H+ + NADPH => pmet_HMR_1282_REV  (peroxisome)
   Genes: DHRS4 or CBR1 or CBR3

304. (reversible) (No1) (HMR_1282_REVNo1)
   1.5518e-06 prot_Q9BTZ2 [extracellular] + pmet_HMR_1282_REV [peroxisome] => 10,11-dihydro-12-epi-LTB4 [peroxisome] + NADP+ [peroxisome]
   Genes: DHRS4

305. (arm) (arm_HMR_1282)
   10,11-dihydro-12-epi-LTB4 + NADP+ => pmet_HMR_1282  (peroxisome)
   Genes: DHRS4 or CBR1 or CBR3

306. (No1) (HMR_1282No1)
   1.1431e-06 prot_Q9BTZ2 [extracellular] + pmet_HMR_1282 [peroxisome] => 10,11-dihydro-12-oxo-LTB4 [peroxisome] + H+ [peroxisome] + NADPH [peroxisome]
   Genes: DHRS4

307. (No2) (HMR_1282No2)
   1.1431e-06 prot_P16152 [extracellular] + pmet_HMR_1282 [peroxisome] => 10,11-dihydro-12-oxo-LTB4 [peroxisome] + H+ [peroxisome] + NADPH [peroxisome]
   Genes: CBR1

308. (No3) (HMR_1282No3)
   1.1431e-06 prot_O75828 [extracellular] + pmet_HMR_1282 [peroxisome] => 10,11-dihydro-12-oxo-LTB4 [peroxisome] + H+ [peroxisome] + NADPH [peroxisome]
   Genes: CBR3

309. (reversible) (No2) (HMR_1282_REVNo2)
   1.5518e-06 prot_P16152 [extracellular] + pmet_HMR_1282_REV [peroxisome] => 10,11-dihydro-12-epi-LTB4 [peroxisome] + NADP+ [peroxisome]
   Genes: CBR1

310. (reversible) (No3) (HMR_1282_REVNo3)
   1.5518e-06 prot_O75828 [extracellular] + pmet_HMR_1282_REV [peroxisome] => 10,11-dihydro-12-epi-LTB4 [peroxisome] + NADP+ [peroxisome]
   Genes: CBR3

311. (No2) (HMR_1230No2)
   4.7893e-05 prot_Q53GQ0 [extracellular] + pmet_HMR_1230 [peroxisome] => 10,11-dihydro-12-oxo-LTB4 [peroxisome] + NAD+ [peroxisome]
   Genes: HSD17B12

312. (reversible) (No2) (HMR_1122_REVNo2)
   2.8935e-08 prot_P09211 [extracellular] + pmet_HMR_1122_REV [peroxisome] => 12-keto-LTB4 [peroxisome] + GSH [peroxisome]
   Genes: GSTP1

313. (reversible) (No3) (HMR_1122_REVNo3)
   2.8935e-08 prot_Q99735 [extracellular] + pmet_HMR_1122_REV [peroxisome] => 12-keto-LTB4 [peroxisome] + GSH [peroxisome]
   Genes: MGST2

314. (reversible) (No4) (HMR_1122_REVNo4)
   2.8935e-08 prot_O43708 [extracellular] + pmet_HMR_1122_REV [peroxisome] => 12-keto-LTB4 [peroxisome] + GSH [peroxisome]
   Genes: GSTZ1

315. (reversible) (No5) (HMR_1122_REVNo5)
   2.8935e-08 prot_P21266 [extracellular] + pmet_HMR_1122_REV [peroxisome] => 12-keto-LTB4 [peroxisome] + GSH [peroxisome]
   Genes: GSTM3

316. (reversible) (No6) (HMR_1122_REVNo6)
   2.8935e-08 prot_O14880 [extracellular] + pmet_HMR_1122_REV [peroxisome] => 12-keto-LTB4 [peroxisome] + GSH [peroxisome]
   Genes: MGST3

317. (reversible) (No7) (HMR_1122_REVNo7)
   3.7037e-06 prot_O14684 [extracellular] + pmet_HMR_1122_REV [peroxisome] => 12-keto-LTB4 [peroxisome] + GSH [peroxisome]
   Genes: PTGES

318. (reversible) (No8) (HMR_1122_REVNo8)
   2.8935e-08 prot_P78417 [extracellular] + pmet_HMR_1122_REV [peroxisome] => 12-keto-LTB4 [peroxisome] + GSH [peroxisome]
   Genes: GSTO1

319. (reversible) (No9) (HMR_1122_REVNo9)
   2.8935e-08 prot_Q03013 [extracellular] + pmet_HMR_1122_REV [peroxisome] => 12-keto-LTB4 [peroxisome] + GSH [peroxisome]
   Genes: GSTM4

320. (reversible) (No10) (HMR_1122_REVNo10)
   2.8935e-08 prot_O15217 [extracellular] + pmet_HMR_1122_REV [peroxisome] => 12-keto-LTB4 [peroxisome] + GSH [peroxisome]
   Genes: GSTA4

321. (reversible) (No11) (HMR_1122_REVNo11)
   2.8935e-08 prot_Q9Y2Q3 [extracellular] + pmet_HMR_1122_REV [peroxisome] => 12-keto-LTB4 [peroxisome] + GSH [peroxisome]
   Genes: GSTK1

322. (reversible) (arm) (arm_HMR_1125_REV)
   12-oxo-c-LTB3 + H+ + NADPH => pmet_HMR_1125_REV  (peroxisome)
   Genes: DHRS4 or CBR1 or CBR3

323. (reversible) (No1) (HMR_1125_REVNo1)
   1.5518e-06 prot_Q9BTZ2 [extracellular] + pmet_HMR_1125_REV [peroxisome] => 10,11-dihydro-12R-hydroxy-LTC4 [peroxisome] + NADP+ [peroxisome]
   Genes: DHRS4

324. (arm) (arm_HMR_1125)
   10,11-dihydro-12R-hydroxy-LTC4 + NADP+ => pmet_HMR_1125  (peroxisome)
   Genes: DHRS4 or CBR1 or CBR3

325. (No1) (HMR_1125No1)
   1.1431e-06 prot_Q9BTZ2 [extracellular] + pmet_HMR_1125 [peroxisome] => 12-oxo-c-LTB3 [peroxisome] + H+ [peroxisome] + NADPH [peroxisome]
   Genes: DHRS4

326. (No2) (HMR_1125No2)
   1.1431e-06 prot_P16152 [extracellular] + pmet_HMR_1125 [peroxisome] => 12-oxo-c-LTB3 [peroxisome] + H+ [peroxisome] + NADPH [peroxisome]
   Genes: CBR1

327. (No3) (HMR_1125No3)
   1.1431e-06 prot_O75828 [extracellular] + pmet_HMR_1125 [peroxisome] => 12-oxo-c-LTB3 [peroxisome] + H+ [peroxisome] + NADPH [peroxisome]
   Genes: CBR3

328. (reversible) (No2) (HMR_1125_REVNo2)
   1.5518e-06 prot_P16152 [extracellular] + pmet_HMR_1125_REV [peroxisome] => 10,11-dihydro-12R-hydroxy-LTC4 [peroxisome] + NADP+ [peroxisome]
   Genes: CBR1

329. (reversible) (No3) (HMR_1125_REVNo3)
   1.5518e-06 prot_O75828 [extracellular] + pmet_HMR_1125_REV [peroxisome] => 10,11-dihydro-12R-hydroxy-LTC4 [peroxisome] + NADP+ [peroxisome]
   Genes: CBR3

330. (No2) (HMR_1122No2)
   2.0276e-07 prot_P09211 [extracellular] + pmet_HMR_1122 [peroxisome] => 12-oxo-c-LTB3 [peroxisome]
   Genes: GSTP1

331. (No3) (HMR_1122No3)
   2.0276e-07 prot_Q99735 [extracellular] + pmet_HMR_1122 [peroxisome] => 12-oxo-c-LTB3 [peroxisome]
   Genes: MGST2

332. (No4) (HMR_1122No4)
   2.0276e-07 prot_O43708 [extracellular] + pmet_HMR_1122 [peroxisome] => 12-oxo-c-LTB3 [peroxisome]
   Genes: GSTZ1

333. (No5) (HMR_1122No5)
   2.0276e-07 prot_P21266 [extracellular] + pmet_HMR_1122 [peroxisome] => 12-oxo-c-LTB3 [peroxisome]
   Genes: GSTM3

334. (No6) (HMR_1122No6)
   2.0276e-07 prot_O14880 [extracellular] + pmet_HMR_1122 [peroxisome] => 12-oxo-c-LTB3 [peroxisome]
   Genes: MGST3

335. (No7) (HMR_1122No7)
   3.7037e-06 prot_O14684 [extracellular] + pmet_HMR_1122 [peroxisome] => 12-oxo-c-LTB3 [peroxisome]
   Genes: PTGES

336. (No8) (HMR_1122No8)
   2.0276e-07 prot_P78417 [extracellular] + pmet_HMR_1122 [peroxisome] => 12-oxo-c-LTB3 [peroxisome]
   Genes: GSTO1

337. (No9) (HMR_1122No9)
   2.0276e-07 prot_Q03013 [extracellular] + pmet_HMR_1122 [peroxisome] => 12-oxo-c-LTB3 [peroxisome]
   Genes: GSTM4

338. (No10) (HMR_1122No10)
   2.0276e-07 prot_O15217 [extracellular] + pmet_HMR_1122 [peroxisome] => 12-oxo-c-LTB3 [peroxisome]
   Genes: GSTA4

339. (No11) (HMR_1122No11)
   2.0276e-07 prot_Q9Y2Q3 [extracellular] + pmet_HMR_1122 [peroxisome] => 12-oxo-c-LTB3 [peroxisome]
   Genes: GSTK1

340. (No2) (HMR_1105No2)
   1.1431e-06 prot_P16152 [extracellular] + pmet_HMR_1105 [peroxisome] => 12-keto-LTB4 [peroxisome] + H+ [peroxisome] + NADPH [peroxisome]
   Genes: CBR1

341. (No3) (HMR_1105No3)
   1.1431e-06 prot_O75828 [extracellular] + pmet_HMR_1105 [peroxisome] => 12-keto-LTB4 [peroxisome] + H+ [peroxisome] + NADPH [peroxisome]
   Genes: CBR3

342. (arm) (arm_HMR_1106)
   leukotriene B4 + NAD+ => pmet_HMR_1106  (peroxisome)
   Genes: DHRS4 or CBR1 or CBR3

343. (No1) (HMR_1106No1)
   1.1292e-06 prot_Q9BTZ2 [extracellular] + pmet_HMR_1106 [peroxisome] => 12-keto-LTB4 [peroxisome] + H+ [peroxisome] + NADH [peroxisome]
   Genes: DHRS4

344. (No2) (HMR_1106No2)
   1.1292e-06 prot_P16152 [extracellular] + pmet_HMR_1106 [peroxisome] => 12-keto-LTB4 [peroxisome] + H+ [peroxisome] + NADH [peroxisome]
   Genes: CBR1

345. (No3) (HMR_1106No3)
   1.1292e-06 prot_O75828 [extracellular] + pmet_HMR_1106 [peroxisome] => 12-keto-LTB4 [peroxisome] + H+ [peroxisome] + NADH [peroxisome]
   Genes: CBR3

346. (No1) (HMR_1127No1)
   H+ [mitochondria] + leukotriene B4 [mitochondria] + NADPH [mitochondria] + O2 [mitochondria] + 0.0006065 prot_Q9HBI6 [extracellular] => 20-OH-LTB4 [mitochondria] + H2O [mitochondria] + NADP+ [mitochondria]
   Genes: CYP4F11

347. (No1) (HMR_1130No1)
   20-OH-LTB4 [mitochondria] + NAD+ [mitochondria] + 1.5288e-07 prot_P11766 [extracellular] => 20-oxo-LTB4 [mitochondria] + H+ [mitochondria] + NADH [mitochondria]
   Genes: ADH5

348. (reversible) (No1) (HMR_1130_REVNo1)
   20-oxo-LTB4 [mitochondria] + H+ [mitochondria] + NADH [mitochondria] + 5.4466e-07 prot_P11766 [extracellular] => 20-OH-LTB4 [mitochondria] + NAD+ [mitochondria]
   Genes: ADH5

349. (reversible) (arm) (arm_HMR_1133_REV)
   20-oxo-LTB4 + H2O + NAD+ => pmet_HMR_1133_REV  (mitochondria)
   Genes: ALDH3A2 or ALDH2 or ALDH1B1 or ALDH9A1 or ALDH7A1

350. (reversible) (No1) (HMR_1133_REVNo1)
   7.9365e-05 prot_P51648 [extracellular] + pmet_HMR_1133_REV [mitochondria] => 20-COOH-LTB4 [mitochondria] + 2 H+ [mitochondria] + NADH [mitochondria]
   Genes: ALDH3A2

351. (arm) (arm_HMR_1133)
   20-COOH-LTB4 + 2 H+ + NADH => pmet_HMR_1133  (mitochondria)
   Genes: ALDH3A2 or ALDH2 or ALDH1B1 or ALDH9A1 or ALDH7A1

352. (No1) (HMR_1133No1)
   1.1574e-06 prot_P51648 [extracellular] + pmet_HMR_1133 [mitochondria] => 20-oxo-LTB4 [mitochondria] + H2O [mitochondria] + NAD+ [mitochondria]
   Genes: ALDH3A2

353. (No2) (HMR_1133No2)
   1.1574e-06 prot_P05091 [extracellular] + pmet_HMR_1133 [mitochondria] => 20-oxo-LTB4 [mitochondria] + H2O [mitochondria] + NAD+ [mitochondria]
   Genes: ALDH2

354. (No3) (HMR_1133No3)
   1.1574e-06 prot_P30837 [extracellular] + pmet_HMR_1133 [mitochondria] => 20-oxo-LTB4 [mitochondria] + H2O [mitochondria] + NAD+ [mitochondria]
   Genes: ALDH1B1

355. (No4) (HMR_1133No4)
   1.1574e-06 prot_P49189 [extracellular] + pmet_HMR_1133 [mitochondria] => 20-oxo-LTB4 [mitochondria] + H2O [mitochondria] + NAD+ [mitochondria]
   Genes: ALDH9A1